Heme synthesis in Bacillus cereus BAG1O 1
Subsystem of AGORA2 Bacillus cereus BAG1O 1, a genome-scale metabolic model of Bacillus cereus BAG1O 1, version 2.01. It holds 10 reactions and 16 genes.

1. glutamate-1-semialdehyde aminotransferase, EC 5.4.3.8
   L-Glutamate 1-semialdehyde <-> 5-Amino-4-oxopentanoate  (cytosol)
   Genes: IC7_RS14640 or IC7_RS07495

2. Porphobilinogen Synthase, EC 4.2.1.24
   2 5-Amino-4-oxopentanoate -> 2 H2O + H+ + Porphobilinogen  (cytosol)
   Genes: IC7_RS07500

3. Hydroxymethylbilane Synthase, EC 2.5.1.61, 4.3.1.8
   H2O + 4 Porphobilinogen -> Hydroxymethylbilane + 4 Ammonium  (cytosol)
   Genes: IC7_RS07510

4. Uroporphyrinogen-Iii Synthase, EC 4.2.1.75
   Hydroxymethylbilane -> H2O + Uroporphyrinogen III  (cytosol)
   Genes: (IC7_RS07505 or IC7_RS22455 or WP_000992360.1) or (IC7_RS23835 or WP_000598138.1)

5. Uroporphyrinogen Decarboxylase (Uroporphyrinogen Iii), EC 4.1.1.37
   4 H+ + Uroporphyrinogen III -> 4 CO2 + Coproporphyrinogen III  (cytosol)
   Genes: IC7_RS17495

6. Coproporphyrinogen Oxidase (O2 Required), EC 1.3.3.3
   Coproporphyrinogen III + 2 H+ + O2 -> 2 CO2 + 2 H2O + Protoporphyrinogen IX  (cytosol)
   Genes: IC7_RS06810

7. protoporphyrin hydrolase, EC 1.3.3.4
   3 O2 + 2 Protoporphyrinogen IX -> 6 H2O + 2 Protoporphyrin  (cytosol)
   Genes: IC7_RS24205 or IC7_RS17505

8. Ferrochelatase, Cytosol
   Fe2+ + Protoporphyrin -> 2 H+ + Protoheme  (cytosol)
   Genes: IC7_RS17500 or IC7_RS17850

9. Heme O synthase, EC 2.5.1.-
   Farnesyl diphosphate + H2O + Protoheme -> Heme O + Diphosphate  (cytosol)
   Genes: IC7_RS04925

10. uroporphyrinogen decarboxylase (uroporphyrinogen I), EC 4.1.1.37
   UroporphyrinogenI + 4 H+ -> 4 CO2 + Coproporphyrinogen I  (cytosol)
   Genes: IC7_RS17495